One subsystem of AGORA 1.03 Anaerostipes hadrus DSM 3319, a genome-scale metabolic model of Anaerostipes hadrus DSM 3319: 11 reactions and 10 genes.

- N6-(1,2-Dicarboxyethyl)-AMP <-> AMP + Fumarate in the cytosol. adenylsuccinate lyase (EC 4.3.2.2), encoded by 649757.3.peg.1227.
- (S)-2-[5-Amino-1-(5-phospho-D-ribosyl)imidazole-4-carboxamido]succinate <-> 5-Amino-1-(5-Phospho-D-ribosyl)imidazole-4-carboxamide + Fumarate in the cytosol. adenylosuccinate lyase (EC 4.3.2.2), encoded by 649757.3.peg.1227.
- 10-Formyltetrahydrofolate + 5-Amino-1-(5-Phospho-D-ribosyl)imidazole-4-carboxamide <-> 5-Formamido-1-(5-phospho-D-ribosyl)imidazole-4-carboxamide + 5,6,7,8-Tetrahydrofolate in the cytosol. Phosphoribosylaminoimidazolecarboxamide Formyltransferase (EC 2.1.2.3), encoded by 649757.3.peg.2346.
- H2O + IMP <-> 5-Formamido-1-(5-phospho-D-ribosyl)imidazole-4-carboxamide in the cytosol. IMP Cyclohydrolase (EC 2.1.2.3, 3.5.4.10), encoded by 649757.3.peg.2345.
- L-glutamine + H2O + 5-Phospho-alpha-D-ribose 1-diphosphate -> L-glutamate(1-) + Diphosphate + 5-Phospho-beta-D-ribosylamine in the cytosol. Glutamine Phosphoribosyldiphosphate Amidotransferase (EC 2.4.2.14), encoded by 649757.3.peg.1226.
- ATP + Glycine + 5-Phospho-beta-D-ribosylamine -> ADP + N1-(5-Phospho-D-ribosyl)glycinamide + H+ + phosphate in the cytosol. phosphoribosylglycinamide synthetase, encoded by 649757.3.peg.465.
- 10-Formyltetrahydrofolate + N1-(5-Phospho-D-ribosyl)glycinamide -> N2-Formyl-N1-(5-phospho-D-ribosyl)glycinamide + H+ + 5,6,7,8-Tetrahydrofolate in the cytosol. phosphoribosylglycinamide formyltransferase, irreversible, encoded by 649757.3.peg.466.
- ATP + N2-Formyl-N1-(5-phospho-D-ribosyl)glycinamide + L-glutamine + H2O -> ADP + 2-(Formamido)-N1-(5-phospho-D-ribosyl)acetamidine + L-glutamate(1-) + H+ + phosphate in the cytosol. Phosphoribosylformylglycinamidine Synthase (EC 6.3.5.3), encoded by 649757.3.peg.2242.
- ATP + 2-(Formamido)-N1-(5-phospho-D-ribosyl)acetamidine -> ADP + 5-amino-1-(5-phospho-D-ribosyl)imidazole + 2 H+ + phosphate in the cytosol. phosphoribosylaminoimidazole synthase (EC 6.3.3.1), encoded by 649757.3.peg.467.
- 5-amino-1-(5-phospho-D-ribosyl)imidazole + ATP + Bicarbonate -> 5-amino-1-(5-phospho-D-ribosyl)imidazole-4-carboxylate + ADP + H+ + phosphate in the cytosol. Phosphoribosylaminoimidazole carboxylase, encoded by 649757.3.peg.469.
- 5-amino-1-(5-phospho-D-ribosyl)imidazole-4-carboxylate + L-aspartate(1-) + ATP -> (S)-2-[5-Amino-1-(5-phospho-D-ribosyl)imidazole-4-carboxamido]succinate + ADP + H+ + phosphate in the cytosol. phosphoribosylaminoimidazolesuccinocarboxamide synthase (EC 6.3.2.6), encoded by 649757.3.peg.1933.

Genes: 649757.3.peg.1227, 649757.3.peg.2346, 649757.3.peg.469, 649757.3.peg.466, 649757.3.peg.1226, 649757.3.peg.2345, 649757.3.peg.465, 649757.3.peg.467, 649757.3.peg.1933, 649757.3.peg.2242

Subsystem: Purine synthesis